Biotin metabolism in Enterococcus faecalis TX0017
Subsystem of AGORA2 Enterococcus faecalis TX0017, a genome-scale metabolic model of Enterococcus faecalis TX0017, version 2.01. It holds 3 reactions and 7 genes.

reaction | equation | compartment | EC | gene rule | PMID
Biotin-amide amidohydrolase | Biotin amide + H2O <-> Biotin + Ammonium | cytosol | - | HMPREF9500_RS10290 or HMPREF9500_RS14760 | -
biotin-carboxyl-carrier-protein:carbon-dioxide ligase (ADP-forming) | Holocarboxylase (biotin covalent bound to Lys residue of apoC) + ATP + Bicarbonate -> ADP + Carboxybiotin-carboxyl-carrier protein + H+ + phosphate | cytosol | - | (HMPREF9500_RS08830 and HMPREF9500_RS08820 and unknown gene and HMPREF9500_RS15035) or (WP_002382795.1 or WP_002384435.1) | -
Biotinidase (Biotin) | Biocytin + H2O -> Biotin + L-lysine | cytosol | 3.5.1.12 | HMPREF9500_RS10290 or HMPREF9500_RS14760 | -